One subsystem of Andres (Talon-Jost/SynCom), a genome-scale metabolic model of an organism or community that the file does not name: 3 reactions and 4 genes.

1. L-serine ammonia-lyase, EC 4.3.1.17, 4.2.1.13
   L-Serine -> Pyruvate + NH3  (cytosol)
   Genes: gnl_DSMZ_unitig_0_quiver_consensus_1118229_1116856 or gnl_DSMZ_unitig_0_quiver_consensus_6522692_6521319 or gnl_DSMZ_unitig_0_quiver_consensus_6674814_6673315

2. propanoyl-CoA:phosphate propanoyltransferase, EC 2.3.1.222
   Phosphate + Propionyl-CoA <-> CoA + Propionyl phosphate  (cytosol)
   Genes: gnl_DSMZ_unitig_0_quiver_consensus_1087378_1085300

3. L-threonine ammonia-lyase (2-oxobutanoate-forming), EC 4.3.1.19, 4.2.1.16
   L-Threonine -> NH3 + 2-Oxobutyrate  (cytosol)
   Genes: gnl_DSMZ_unitig_0_quiver_consensus_6674814_6673315

Subsystem: L-threonine degradation I